Phenylobacterium-zucineum (paromita98/RECONSTRUCTION-OF-GENOME-SCALE-METABOLIC-MODEL): pyruvate fermentation to (S)-acetoin
Organism: Phenylobacterium zucineum
8 reactions and 1 gene.

reaction | equation | compartment | EC | gene rule | PMID
Acetoin:NAD+ oxidoreductase | NAD + ACTN <=> H+ + NADH + DTYL | cytosol | 1.1.1.304 | - | -
pyruvate:pyruvate acetaldehydetransferase (decarboxylating) | 2 Pyruvate + H+ => CO2 + ALCTT | cytosol | 2.2.1.6, 4.1.3.18 | NC_011144_1_967268_965556 | -
2-Acetolactate pyruvate-lyase (carboxylating) | ALCTT + TPP <=> Pyruvate + 2-Hydroxyethyl-ThPP | cytosol | 2.2.1.6, 4.1.3.18 | NC_011144_1_967268_965556 | -
pyruvate:thiamin diphosphate acetaldehydetransferase (decarboxylating) | Pyruvate + H+ + TPP => CO2 + 2-Hydroxyethyl-ThPP | cytosol | 2.2.1.6, 4.1.3.18 | NC_011144_1_967268_965556 | -
(S)-2-Aceto-2-hydroxybutanoate pyruvate-lyase (carboxylating) | 2-Hydroxyethyl-ThPP + 2-Oxobutyrate <=> TPP + 2-Aceto-2-hydroxybutanoate | cytosol | 2.2.1.6, 4.1.3.18 | NC_011144_1_967268_965556 | -
(S)-2-Acetolactate pyruvate-lyase (carboxylating) | TPP + (2S)-2-hydroxy-2-methyl-3-oxobutanoate <=> Pyruvate + 2-Hydroxyethyl-ThPP | cytosol | 2.2.1.6, 4.1.3.18 | NC_011144_1_967268_965556 | -
pyruvate:2-oxobutanoate acetaldehydetransferase (decarboxylating) | Pyruvate + H+ + 2-Oxobutyrate => CO2 + 2-Aceto-2-hydroxybutanoate | cytosol | 2.2.1.6, 4.1.3.18 | NC_011144_1_967268_965556 | -
pyruvate:pyruvate acetaldehydetransferase (decarboxylating) | 2 Pyruvate + H+ => CO2 + (2S)-2-hydroxy-2-methyl-3-oxobutanoate | cytosol | 2.2.1.6, 4.1.3.18 | NC_011144_1_967268_965556 | -